Pathway: Biosynthesis of secondary metabolites - Microvirga thermotolerans (part 2 of 2)
KEGG pathway mico01110
Organism: Microvirga thermotolerans (Prokaryotes > Bacteria > Alphaproteobacteria > Microvirga)
The steps and any description are KEGG's general ones. This genome's genes are matched to them by orthology.

[Further reactions]
  4-Hydroxybenzoyl-CoA <=> 4-Hydroxybenzoate. 4-Hydroxybenzoyl-CoA + H2O <=> 4-Hydroxybenzoate + CoA (R01301, EC 3.1.2.23). Catalysed by 4-hydroxybenzoyl-CoA thioesterase: GDR74_09785.
  L-Aspartate <=> Oxaloacetate. L-Aspartate + 2-Oxoglutarate <=> Oxaloacetate + L-Glutamate (R00355, EC 2.6.1.1). Catalysed by aspartate aminotransferase: GDR74_13955.
  Oxaloacetate <=> Phosphoenolpyruvate. ATP + Oxaloacetate <=> ADP + Phosphoenolpyruvate + CO2 (R00341, EC 4.1.1.49). Catalysed by phosphoenolpyruvate carboxykinase (ATP): GDR74_17835.
  Glycerone phosphate <=> sn-Glycerol 1-phosphate. sn-Glycerol 1-phosphate + NAD+ <=> Glycerone phosphate + NADH + H+ (R05679, EC 1.1.1.261). Catalysed by glycerol-1-phosphate dehydrogenase [NAD(P)+]: GDR74_12605.
  Glycerone phosphate <=> sn-Glycerol 1-phosphate. sn-Glycerol 1-phosphate + NADP+ <=> Glycerone phosphate + NADPH + H+ (R05680, EC 1.1.1.261). Catalysed by glycerol-1-phosphate dehydrogenase [NAD(P)+]: GDR74_12605.
  Pyruvate <=> Phosphoenolpyruvate. ATP + Pyruvate + H2O <=> AMP + Phosphoenolpyruvate + Orthophosphate (R00199, EC 2.7.9.2). Catalysed by pyruvate, water dikinase: ppsA (GDR74_15700).
  Pyruvate <=> Phosphoenolpyruvate. ATP + Pyruvate <=> ADP + Phosphoenolpyruvate (R00200, EC 2.7.1.40). Catalysed by pyruvate kinase: pyk (GDR74_03865).
  Pyruvate <=> Acetyl-CoA. Pyruvate + CoA + NAD+ <=> Acetyl-CoA + CO2 + NADH + H+ (R00209, EC 1.2.1.104). Catalysed by pyruvate dehydrogenase E1 component subunit alpha: pdhA (GDR74_09485); pyruvate dehydrogenase E1 component subunit beta: GDR74_09490; pyruvate dehydrogenase E1 component: GDR74_11035; dihydrolipoyl dehydrogenase: GDR74_02555, lpdA; pyruvate dehydrogenase E2 component (dihydrolipoyllysine-residue acetyltransferase): GDR74_09500.
  Dopamine <=> 3,4-Dihydroxyphenylacetaldehyde. Dopamine + H2O + Oxygen <=> 3,4-Dihydroxyphenylacetaldehyde + Ammonia + Hydrogen peroxide (R04300, EC 1.4.3.4). Catalysed by monoamine oxidase: GDR74_05735.
  L-Tyrosine <=> 3-(4-Hydroxyphenyl)pyruvate. L-Tyrosine + 2-Oxoglutarate <=> 3-(4-Hydroxyphenyl)pyruvate + L-Glutamate (R00734, EC 2.6.1.1, 2.6.1.9). Catalysed by aspartate aminotransferase: GDR74_13955; histidinol-phosphate aminotransferase: GDR74_17325.
  Dimethylallyl diphosphate <=> tRNA containing 6-isopentenyladenosine. Dimethylallyl diphosphate + tRNA adenine <=> Diphosphate + tRNA containing 6-isopentenyladenosine (R01122, EC 2.5.1.75). Catalysed by tRNA dimethylallyltransferase: miaA (GDR74_07185).
  Dimethylallyl diphosphate <=> 1-Hydroxy-2-methyl-2-butenyl 4-diphosphate. Dimethylallyl diphosphate + 2 Oxidized ferredoxin + H2O <=> 1-Hydroxy-2-methyl-2-butenyl 4-diphosphate + 2 Reduced ferredoxin + 2 H+ (R08210, EC 1.17.7.4). Catalysed by 4-hydroxy-3-methylbut-2-en-1-yl diphosphate reductase: ispH.
  2-Oxoglutarate <=> Succinyl-CoA. 2-Oxoglutarate + CoA + NAD+ <=> Succinyl-CoA + CO2 + NADH + H+ (R08549, EC 1.2.1.105). Catalysed by 2-oxoglutarate dehydrogenase E1 component: GDR74_02545; dihydrolipoyl dehydrogenase: GDR74_02555, lpdA; 2-oxoglutarate dehydrogenase E2 component (dihydrolipoamide succinyltransferase): odhB (GDR74_02550).
  L-Glutamate <=> 2-Oxoglutarate. 2 L-Glutamate + NADP+ <=> L-Glutamine + 2-Oxoglutarate + NADPH + H+ (R00114, EC 1.4.1.13). Catalysed by glutamate synthase (NADPH) large chain: gltB (GDR74_03805); glutamate synthase (NADPH) small chain: gltD (GDR74_03800).
  L-Glutamate <=> L-Glutamyl 5-phosphate. ATP + L-Glutamate <=> ADP + L-Glutamyl 5-phosphate (R00239, EC 2.7.2.11). Catalysed by glutamate 5-kinase: GDR74_03305.
  L-Glutamate <=> N-Acetyl-L-glutamate. Acetyl-CoA + L-Glutamate <=> CoA + N-Acetyl-L-glutamate (R00259, EC 2.3.1.1). Catalysed by glutamate N-acetyltransferase / amino-acid N-acetyltransferase: argJ (GDR74_17100); N-acetylglutamate synthase: GDR74_17045.
  N-Acetyl-L-glutamate <=> N-Acetyl-L-glutamate 5-phosphate. ATP + N-Acetyl-L-glutamate <=> ADP + N-Acetyl-L-glutamate 5-phosphate (R02649, EC 2.7.2.8). Catalysed by acetylglutamate kinase: argB (GDR74_14965).
  Uroporphyrinogen I <=> Coproporphyrinogen I. Uroporphyrinogen I <=> Coproporphyrinogen I + 4 CO2 (R04972, EC 4.1.1.37). Catalysed by uroporphyrinogen decarboxylase: GDR74_01340.
  Heme <=> Heme O. Heme + H2O + trans,trans-Farnesyl diphosphate <=> Heme O + Diphosphate (R07411, EC 2.5.1.141). Catalysed by heme o synthase: GDR74_05950.
  Heme O <=> Heme A. Heme O + H2O + 2 Acceptor <=> Heme A + 2 Reduced acceptor (R07412, EC 1.17.99.9). Catalysed by heme a synthase: GDR74_10035.
  Heme <=> Biliverdin-IX-delta. Heme + 3 Reduced acceptor + 3 Oxygen <=> Biliverdin-IX-delta + CO + Fe2+ + 3 Acceptor + 3 H2O (R11816, EC 1.14.99.58). Catalysed by heme oxygenase (biliverdin-IX-beta and delta-forming): GDR74_02330.
  3-Phospho-D-glycerate <=> 3-Phospho-D-glyceroyl phosphate. ATP + 3-Phospho-D-glycerate <=> ADP + 3-Phospho-D-glyceroyl phosphate (R01512, EC 2.7.2.3). Catalysed by phosphoglycerate kinase: pgk (GDR74_04060).
  3-Phospho-D-glycerate <=> 3-Phosphonooxypyruvate. 3-Phospho-D-glycerate + NAD+ <=> 3-Phosphonooxypyruvate + NADH + H+ (R01513, EC 1.1.1.95). Catalysed by D-3-phosphoglycerate dehydrogenase / 2-oxoglutarate reductase: GDR74_04220.
  L-Serine <=> Pyruvate. L-Serine <=> Pyruvate + Ammonia (R00220, EC 4.3.1.19). Catalysed by threonine dehydratase: GDR74_01815, GDR74_10390, GDR74_15510, GDR74_16570.
  L-Serine <=> O-Phospho-L-serine. O-Phospho-L-serine + H2O <=> L-Serine + Orthophosphate (R00582, EC 3.1.3.3). Catalysed by phosphoserine phosphatase: serB (GDR74_07180).
  O-Phospho-L-serine <=> 3-Phosphonooxypyruvate. O-Phospho-L-serine + 2-Oxoglutarate <=> 3-Phosphonooxypyruvate + L-Glutamate (R04173, EC 2.6.1.52). Catalysed by phosphoserine aminotransferase: GDR74_04215.
  L-Cystathionine <=> L-Homocysteine. L-Cystathionine + H2O <=> L-Homocysteine + Ammonia + Pyruvate (R01286, EC 4.4.1.13). Catalysed by cysteine-S-conjugate beta-lyase: metC (GDR74_10940).
  L-Homocysteine <=> L-Methionine. 5-Methyltetrahydrofolate + L-Homocysteine <=> Tetrahydrofolate + L-Methionine (R00946, EC 2.1.1.13). Catalysed by 5-methyltetrahydrofolate--homocysteine methyltransferase: metH (GDR74_13455).
  2-(2'-Methylthio)ethylmalic acid <=> 3-(2'-Methylthio)ethylmalic acid (R08620, EC 4.2.1.170). Catalysed by 3-isopropylmalate/(R)-2-methylmalate dehydratase large subunit: leuC.
  2-Oxo-5-methylthiopentanoic acid <=> Homomethionine. 2-Oxo-5-methylthiopentanoic acid + L-Amino acid <=> Homomethionine + 2-Oxo acid (R08622, EC 2.6.1.-). Catalysed by branched-chain amino acid aminotransferase: GDR74_06875, GDR74_14105.
  D-Glycerate <=> 2-Phospho-D-glycerate. D-Glycerate + ATP <=> 2-Phospho-D-glycerate + ADP (R08572, EC 2.7.1.165). Catalysed by glycerate 2-kinase: GDR74_07580.
  2-Phospho-D-glycerate <=> Phosphoenolpyruvate. 2-Phospho-D-glycerate <=> Phosphoenolpyruvate + H2O (R00658, EC 4.2.1.11). Catalysed by enolase 1/2/3: GDR74_09470.
  2-Phospho-D-glycerate <=> 3-Phospho-D-glycerate (R01518, EC 5.4.2.11). Catalysed by 2,3-bisphosphoglycerate-dependent phosphoglycerate mutase: GDR74_15820.
  Ammonia <=> L-Glutamine. L-Glutamine + H2O <=> L-Glutamate + Ammonia (R00256, EC 3.5.1.2, 6.3.5.5). Catalysed by carbamoyl-phosphate synthase large subunit: carB; carbamoyl-phosphate synthase small subunit: carA; phosphoribosylformylglycinamidine synthase subunit PurQ / glutaminase: purQ (GDR74_03470).
  L-Proline <=> (S)-1-Pyrroline-5-carboxylate. L-Proline + NAD+ <=> (S)-1-Pyrroline-5-carboxylate + NADH + H+ (R01248, EC 1.5.1.2). Catalysed by pyrroline-5-carboxylate reductase: GDR74_14135.
  L-Proline <=> (S)-1-Pyrroline-5-carboxylate. L-Proline + NADP+ <=> (S)-1-Pyrroline-5-carboxylate + NADPH + H+ (R01251, EC 1.5.1.2). Catalysed by pyrroline-5-carboxylate reductase: GDR74_14135.
  L-Proline <=> (S)-1-Pyrroline-5-carboxylate. L-Proline + Quinone <=> (S)-1-Pyrroline-5-carboxylate + Hydroquinone (R01253, EC 1.5.5.2). Catalysed by RHH-type transcriptional regulator, proline utilization regulon repressor / proline dehydrogenase / delta 1-pyrroline-5-carboxylate dehydrogenase: putA (GDR74_02605).
  ATP + Glycerol <=> ADP + sn-Glycerol 3-phosphate (R00847, EC 2.7.1.30). Catalysed by glycerol kinase: glpK (GDR74_06710).
  Links D-Glyceraldehyde and D-Glycerate. D-Glyceraldehyde + NAD+ + H2O <=> D-Glycerate + NADH + H+ (R01752, EC 1.2.1.3). Catalysed by aldehyde dehydrogenase (NAD+): GDR74_08010.
  CDP-diacylglycerol <=> Phosphatidylserine. CDP-diacylglycerol + L-Serine <=> CMP + Phosphatidylserine (R01800, EC 2.7.8.8). Catalysed by CDP-diacylglycerol---serine O-phosphatidyltransferase: GDR74_12710.
  Phosphatidylserine <=> Phosphatidylethanolamine. Phosphatidylserine <=> Phosphatidylethanolamine + CO2 (R02055, EC 4.1.1.65). Catalysed by phosphatidylserine decarboxylase: GDR74_12730.
  Phosphatidate <=> CDP-diacylglycerol. CTP + Phosphatidate <=> Diphosphate + CDP-diacylglycerol (R01799, EC 2.7.7.41). Catalysed by phosphatidate cytidylyltransferase: GDR74_09330.
  Phosphatidate <=> 1-Acyl-sn-glycerol 3-phosphate. Phosphatidate + CoA <=> 1-Acyl-sn-glycerol 3-phosphate + Acyl-CoA (R02241, EC 2.3.1.51). Catalysed by 1-acyl-sn-glycerol-3-phosphate acyltransferase: GDR74_17300.
  Phosphatidylethanolamine <=> Phosphatidyl-N-methylethanolamine. S-Adenosyl-L-methionine + Phosphatidylethanolamine <=> S-Adenosyl-L-homocysteine + Phosphatidyl-N-methylethanolamine (R02056, EC 2.1.1.17). Catalysed by phosphatidylethanolamine/phosphatidyl-N-methylethanolamine N-methyltransferase: GDR74_14730, GDR74_15850.
  Phosphatidyl-N-methylethanolamine <=> Phosphatidyl-N-dimethylethanolamine. S-Adenosyl-L-methionine + Phosphatidyl-N-methylethanolamine <=> S-Adenosyl-L-homocysteine + Phosphatidyl-N-dimethylethanolamine (R03424, EC 2.1.1.71). Catalysed by phosphatidylethanolamine/phosphatidyl-N-methylethanolamine N-methyltransferase: GDR74_14730, GDR74_15850.
  Phosphatidyl-N-dimethylethanolamine <=> Phosphatidylcholine. S-Adenosyl-L-methionine + Phosphatidyl-N-dimethylethanolamine <=> S-Adenosyl-L-homocysteine + Phosphatidylcholine (R01320, EC 2.1.1.71). Catalysed by phosphatidylethanolamine/phosphatidyl-N-methylethanolamine N-methyltransferase: GDR74_14730, GDR74_15850.
  ADP <=> ATP. ATP + NDP <=> ADP + Nucleoside triphosphate (R00331, EC 2.7.4.6). Catalysed by nucleoside-diphosphate kinase: GDR74_08485.
  L-Glutamate 5-semialdehyde <=> L-Glutamyl 5-phosphate. L-Glutamate 5-semialdehyde + Orthophosphate + NADP+ <=> L-Glutamyl 5-phosphate + NADPH + H+ (R03313, EC 1.2.1.41). Catalysed by glutamate-5-semialdehyde dehydrogenase: GDR74_03315.
  N-Acetyl-L-glutamate 5-semialdehyde <=> N-Acetyl-L-glutamate 5-phosphate. N-Acetyl-L-glutamate 5-semialdehyde + Orthophosphate + NADP+ <=> N-Acetyl-L-glutamate 5-phosphate + NADPH + H+ (R03443, EC 1.2.1.38). Catalysed by N-acetyl-gamma-glutamyl-phosphate reductase: argC (GDR74_09990).
  L-Ornithine <=> Putrescine. L-Ornithine <=> Putrescine + CO2 (R00670, EC 4.1.1.17). Catalysed by ornithine decarboxylase: GDR74_03635.
  L-Ornithine <=> L-Proline. L-Ornithine <=> L-Proline + Ammonia (R00671, EC 4.3.1.12). Catalysed by ornithine cyclodeaminase: GDR74_05805.
  sn-Glycerol 3-phosphate <=> Glycerone phosphate. sn-Glycerol 3-phosphate + NAD+ <=> Glycerone phosphate + NADH + H+ (R00842, EC 1.1.1.94). Catalysed by glycerol-3-phosphate dehydrogenase (NAD(P)+): GDR74_02130.
  sn-Glycerol 3-phosphate <=> Glycerone phosphate. sn-Glycerol 3-phosphate + NADP+ <=> Glycerone phosphate + NADPH + H+ (R00844, EC 1.1.1.94). Catalysed by glycerol-3-phosphate dehydrogenase (NAD(P)+): GDR74_02130.
  sn-Glycerol 3-phosphate <=> 1-Acyl-sn-glycerol 3-phosphate. Acyl phosphate + sn-Glycerol 3-phosphate <=> 1-Acyl-sn-glycerol 3-phosphate + Orthophosphate (R12241, EC 2.3.1.275). Catalysed by acyl phosphate:glycerol-3-phosphate acyltransferase: plsY (GDR74_10645).
  D-Ribulose 5-phosphate <=> D-Xylulose 5-phosphate (R01529, EC 5.1.3.1). Catalysed by ribulose-phosphate 3-epimerase: GDR74_07985.
  2-Polyprenyl-6-methoxyphenol <=> 2-Polyprenyl-6-methoxy-1,4-benzoquinone. 2-Polyprenyl-6-methoxyphenol + Oxygen <=> 2-Polyprenyl-6-methoxy-1,4-benzoquinone + H2O (R08773, EC 1.14.13.-). Catalysed by 2-octaprenyl-6-methoxyphenol hydroxylase: GDR74_01520, GDR74_09695.
  2-Polyprenyl-6-methoxy-1,4-benzoquinone <=> 2-Polyprenyl-3-methyl-6-methoxy-1,4-benzoquinone. 2-Polyprenyl-6-methoxy-1,4-benzoquinone + S-Adenosyl-L-methionine <=> 2-Polyprenyl-3-methyl-6-methoxy-1,4-benzoquinone + S-Adenosyl-L-homocysteine (R08774). Catalysed by demethylmenaquinone methyltransferase / 2-methoxy-6-polyprenyl-1,4-benzoquinol methylase: ubiE.
  D-Fructose 6-phosphate <=> D-Fructose 1,6-bisphosphate. ATP + D-Fructose 6-phosphate <=> ADP + D-Fructose 1,6-bisphosphate (R00756, EC 2.7.1.11). Catalysed by 6-phosphofructokinase 2: GDR74_15705.
  D-Fructose 1,6-bisphosphate <=> Glycerone phosphate + D-Glyceraldehyde 3-phosphate (R01068, EC 4.1.2.13). Catalysed by fructose-bisphosphate aldolase, class I: GDR74_11950; fructose-bisphosphate aldolase, class II: GDR74_04055.
  D-Glyceraldehyde 3-phosphate <=> Glycerone phosphate (R01015, EC 5.3.1.1). Catalysed by triosephosphate isomerase (TIM): GDR74_09430.
  D-Glyceraldehyde 3-phosphate <=> 3-Phospho-D-glyceroyl phosphate. D-Glyceraldehyde 3-phosphate + Orthophosphate + NAD+ <=> 3-Phospho-D-glyceroyl phosphate + NADH + H+ (R01061, EC 1.2.1.12). Catalysed by glyceraldehyde 3-phosphate dehydrogenase (phosphorylating): gap (GDR74_04070).
  D-Glyceraldehyde 3-phosphate + D-Fructose 6-phosphate <=> D-Erythrose 4-phosphate + D-Xylulose 5-phosphate. D-Fructose 6-phosphate + D-Glyceraldehyde 3-phosphate <=> D-Erythrose 4-phosphate + D-Xylulose 5-phosphate (R01067, EC 2.2.1.1). Catalysed by transketolase: tkt (GDR74_04075).
  D-Glyceraldehyde 3-phosphate + Sedoheptulose 7-phosphate <=> D-Xylulose 5-phosphate + D-Ribose 5-phosphate. Sedoheptulose 7-phosphate + D-Glyceraldehyde 3-phosphate <=> D-Ribose 5-phosphate + D-Xylulose 5-phosphate (R01641, EC 2.2.1.1). Catalysed by transketolase: tkt.
  D-Ribose 5-phosphate <=> 5-Phospho-alpha-D-ribose 1-diphosphate. ATP + D-Ribose 5-phosphate <=> AMP + 5-Phospho-alpha-D-ribose 1-diphosphate (R01049, EC 2.7.6.1). Catalysed by ribose-phosphate pyrophosphokinase: prs (GDR74_14235).
  D-Ribose 5-phosphate <=> D-Ribulose 5-phosphate (R01056, EC 5.3.1.6). Catalysed by ribose 5-phosphate isomerase A: rpiA (GDR74_12825).
  D-Glyceraldehyde 3-phosphate + Sedoheptulose 7-phosphate <=> D-Erythrose 4-phosphate + D-Fructose 6-phosphate. Sedoheptulose 7-phosphate + D-Glyceraldehyde 3-phosphate <=> D-Erythrose 4-phosphate + D-Fructose 6-phosphate (R08575, EC 2.2.1.2). Catalysed by transaldolase: tal (GDR74_02910).
  D-Fructose 6-phosphate <=> D-Fructose 1,6-bisphosphate. D-Fructose 1,6-bisphosphate + H2O <=> D-Fructose 6-phosphate + Orthophosphate (R00762, EC 3.1.3.11). Catalysed by fructose-1,6-bisphosphatase II / sedoheptulose-1,7-bisphosphatase: glpX (GDR74_09955).
  2-Oxoadipate <=> Glutaryl-CoA. 2-Oxoadipate + CoA + NAD+ <=> Glutaryl-CoA + CO2 + NADH + H+ (R01933, EC 1.2.1.-). Catalysed by dihydrolipoyl dehydrogenase: GDR74_02555, lpdA; 2-oxoglutarate dehydrogenase E2 component (dihydrolipoamide succinyltransferase): odhB.
  Glutaryl-CoA <=> Crotonoyl-CoA. Glutaryl-CoA + Electron-transferring flavoprotein <=> Crotonoyl-CoA + Reduced electron-transferring flavoprotein + CO2 (R02488, EC 1.3.8.6). Catalysed by glutaryl-CoA dehydrogenase: GDR74_03190.
  Indole <=> L-Tryptophan. L-Serine + Indole <=> L-Tryptophan + H2O (R00674, EC 4.2.1.20). Catalysed by tryptophan synthase alpha chain: GDR74_17910; tryptophan synthase beta chain: trpB.
  L-Arginine <=> Urea + L-Ornithine. L-Arginine + H2O <=> L-Ornithine + Urea (R00551, EC 3.5.3.1). Catalysed by arginase: rocF (GDR74_05810).
  Propanoyl-CoA <=> (S)-Methylmalonyl-CoA. ATP + Propanoyl-CoA + HCO3- <=> ADP + Orthophosphate + (S)-Methylmalonyl-CoA (R01859, EC 6.4.1.3). Catalysed by propionyl-CoA carboxylase alpha subunit: GDR74_11375; propionyl-CoA carboxylase beta subunit: GDR74_11395.
  Prephenate <=> 3-(4-Hydroxyphenyl)pyruvate. Prephenate + NAD+ <=> 3-(4-Hydroxyphenyl)pyruvate + CO2 + NADH + H+ (R01728, EC 1.3.1.12). Catalysed by cyclohexadieny/prephenate dehydrogenase: GDR74_17320.
  Isocitrate <=> Oxalosuccinate. Isocitrate + NADP+ <=> Oxalosuccinate + NADPH + H+ (R01899, EC 1.1.1.42). Catalysed by isocitrate dehydrogenase: GDR74_07015.
  Oxalosuccinate <=> 2-Oxoglutarate. Oxalosuccinate <=> 2-Oxoglutarate + CO2 (R00268, EC 1.1.1.42). Catalysed by isocitrate dehydrogenase: GDR74_07015.
  (S)-Malate <=> Fumarate. (S)-Malate <=> Fumarate + H2O (R01082, EC 4.2.1.2). Catalysed by fumarate hydratase, class II: fumC (GDR74_07120).
  D-Glucose 1-phosphate <=> alpha-D-Glucose 6-phosphate (R00959, EC 5.4.2.2). Catalysed by phosphoglucomutase: GDR74_11210.
  alpha-D-Glucose 6-phosphate <=> beta-D-Glucose 6-phosphate (R02739, EC 5.3.1.9). Catalysed by glucose-6-phosphate isomerase: GDR74_05515.
  alpha-D-Glucose 6-phosphate <=> beta-D-Fructose 6-phosphate (R02740, EC 5.3.1.9). Catalysed by glucose-6-phosphate isomerase: GDR74_05515.
  alpha-D-Glucose 6-phosphate <=> D-Fructose 6-phosphate (R13199, EC 5.3.1.9). Catalysed by glucose-6-phosphate isomerase: GDR74_05515.
  D-Glucose 1-phosphate <=> D-Glucose 6-phosphate (R08639, EC 5.4.2.2). Catalysed by phosphoglucomutase: GDR74_11210.
  D-Glucose 6-phosphate <=> D-Glucose. ATP + D-Glucose <=> ADP + D-Glucose 6-phosphate (R00299, EC 2.7.1.2). Catalysed by glucokinase: GDR74_15675, GDR74_16930.
  D-Glucono-1,5-lactone <=> D-Gluconic acid. D-Glucono-1,5-lactone + H2O <=> D-Gluconic acid (R01519, EC 3.1.1.17). Catalysed by gluconolactonase: GDR74_07760.
  D-Glucose 6-phosphate <=> D-Fructose 6-phosphate (R00771, EC 5.3.1.9). Catalysed by glucose-6-phosphate isomerase: GDR74_05515.
  D-Glucose 6-phosphate <=> 1D-myo-Inositol 3-phosphate (R07324, EC 5.5.1.4). Catalysed by myo-inositol-1-phosphate synthase: GDR74_16165.
  1D-myo-Inositol 3-phosphate <=> myo-Inositol. 1D-myo-Inositol 3-phosphate + H2O <=> myo-Inositol + Orthophosphate (R01187, EC 3.1.3.25). Catalysed by myo-inositol-1(or 4)-monophosphatase: GDR74_04040, GDR74_04765, GDR74_05600.
  myo-Inositol <=> 2,4,6/3,5-Pentahydroxycyclohexanone. myo-Inositol + NAD+ <=> 2,4,6/3,5-Pentahydroxycyclohexanone + NADH + H+ (R01183, EC 1.1.1.18). Catalysed by myo-inositol 2-dehydrogenase / D-chiro-inositol 1-dehydrogenase: iolG (GDR74_02765).
  L-Homoserine <=> O-Succinyl-L-homoserine. Succinyl-CoA + L-Homoserine <=> CoA + O-Succinyl-L-homoserine (R01777, EC 2.3.1.46). Catalysed by homoserine O-acetyltransferase/O-succinyltransferase: GDR74_17335.
  O-Succinyl-L-homoserine <=> Succinate + L-Cystathionine. O-Succinyl-L-homoserine + L-Cysteine <=> L-Cystathionine + Succinate (R03260, EC 2.5.1.48). Catalysed by cystathionine gamma-synthase: GDR74_17270.
  Succinate <=> Succinyl-CoA. ATP + Succinate + CoA <=> ADP + Orthophosphate + Succinyl-CoA (R00405, EC 6.2.1.5). Catalysed by succinyl-CoA synthetase alpha subunit: sucD (GDR74_02540); succinyl-CoA synthetase beta subunit: sucC (GDR74_02535).
  Succinate <=> Fumarate. Quinone + Succinate <=> Hydroquinone + Fumarate (R02164, EC 1.3.5.1). Catalysed by succinate dehydrogenase flavoprotein subunit: GDR74_02500; succinate dehydrogenase iron-sulfur subunit: sdhB (GDR74_02510); succinate dehydrogenase cytochrome b subunit: sdhC (GDR74_02490); succinate dehydrogenase membrane anchor subunit: sdhD (GDR74_02495).
  L-Threonine <=> Glycine. L-Threonine <=> Glycine + Acetaldehyde (R00751, EC 4.1.2.48). Catalysed by threonine aldolase: GDR74_03810.
  L-Threonine <=> 2-Oxobutanoate. L-Threonine <=> 2-Oxobutanoate + Ammonia (R00996, EC 4.3.1.19). Catalysed by threonine dehydratase: GDR74_01815, GDR74_10390, GDR74_15510, GDR74_16570.
  beta-Citronellol <=> (R)-(+)-Citronellal. beta-Citronellol + NAD+ <=> (R)-(+)-Citronellal + NADH + H+ (R10125, EC 1.1.1.-). Catalysed by citronellol/citronellal dehydrogenase: GDR74_06250.
  Fe-coproporphyrin III <=> Coproporphyrin III. Fe-coproporphyrin III + 2 H+ <=> Coproporphyrin III + Fe2+ (R11329, EC 4.99.1.9). Catalysed by protoporphyrin/coproporphyrin ferrochelatase: GDR74_03760.
  Aminofructose 6-phosphate <=> Iminoerythrose 4-phosphate. Aminofructose 6-phosphate + D-Ribose 5-phosphate <=> Iminoerythrose 4-phosphate + Sedoheptulose 7-phosphate (R06590, EC 2.2.1.1). Catalysed by transketolase: tkt.
  AMP <=> ADP. ATP + AMP <=> 2 ADP (R00127, EC 2.7.4.3). Catalysed by adenylate kinase: GDR74_11485.
  IMP <=> 1-(5'-Phosphoribosyl)-5-formamido-4-imidazolecarboxamide. IMP + H2O <=> 1-(5'-Phosphoribosyl)-5-formamido-4-imidazolecarboxamide (R01127, EC 3.5.4.10). Catalysed by phosphoribosylaminoimidazolecarboxamide formyltransferase / IMP cyclohydrolase: purH (GDR74_02105).
  IMP <=> Xanthosine 5'-phosphate. IMP + NAD+ + H2O <=> Xanthosine 5'-phosphate + NADH + H+ (R01130, EC 1.1.1.205). Catalysed by IMP dehydrogenase: guaB (GDR74_10570).
  Xanthosine 5'-phosphate <=> Xanthine. Xanthosine 5'-phosphate + Diphosphate <=> Xanthine + 5-Phospho-alpha-D-ribose 1-diphosphate (R02142, EC 2.4.2.22, 2.4.2.8). Catalysed by hypoxanthine phosphoribosyltransferase: hpt (GDR74_17280); xanthine phosphoribosyltransferase: GDR74_12365.
  Xanthosine 5'-phosphate <=> Xanthosine. Xanthosine 5'-phosphate + H2O <=> Xanthosine + Orthophosphate (R02719, EC 3.1.3.5). Catalysed by 5'/3'-nucleotidase: surE (GDR74_08655); 5'-nucleotidase / UDP-sugar diphosphatase: GDR74_03750.
  Xanthosine <=> Xanthine. Xanthosine + Orthophosphate <=> Xanthine + alpha-D-Ribose 1-phosphate (R02297, EC 2.4.2.1). Catalysed by purine-nucleoside phosphorylase: GDR74_15185.
  L-Asparagine <=> L-Aspartate. L-Asparagine + H2O <=> L-Aspartate + Ammonia (R00485, EC 3.5.1.1). Catalysed by L-asparaginase / beta-aspartyl-peptidase: GDR74_02265.
  L-Asparagine <=> L-Aspartate. ATP + L-Aspartate + L-Glutamine + H2O <=> AMP + Diphosphate + L-Asparagine + L-Glutamate (R00578, EC 6.3.5.4). Catalysed by asparagine synthase (glutamine-hydrolysing): asnB (GDR74_06630), asnB (GDR74_06635).
  N-Acetylornithine <=> L-Ornithine. N-Acetylornithine + H2O <=> Acetate + L-Ornithine (R00669, EC 3.5.1.16). Catalysed by acetylornithine deacetylase: argE (GDR74_04420), argE (GDR74_16560).
  Ethanol <=> Acetaldehyde. Ethanol + NADP+ <=> Acetaldehyde + NADPH + H+ (R00746, EC 1.1.1.2). Catalysed by alcohol dehydrogenase (NADP+): GDR74_07285.
  Ethanol <=> Acetaldehyde. Ethanol + NAD+ <=> Acetaldehyde + NADH + H+ (R00754, EC 1.1.1.1). Catalysed by S-(hydroxymethyl)glutathione dehydrogenase / alcohol dehydrogenase: GDR74_17735; alcohol dehydrogenase, propanol-preferring: GDR74_00645.
  5-Phosphoribosylamine <=> 5-Phospho-alpha-D-ribose 1-diphosphate. 5-Phosphoribosylamine + Diphosphate + L-Glutamate <=> L-Glutamine + 5-Phospho-alpha-D-ribose 1-diphosphate + H2O (R01072, EC 2.4.2.14). Catalysed by amidophosphoribosyltransferase: GDR74_10505.
  L-Leucine <=> 4-Methyl-2-oxopentanoate. L-Leucine + 2-Oxoglutarate <=> 4-Methyl-2-oxopentanoate + L-Glutamate (R01090, EC 2.6.1.42). Catalysed by branched-chain amino acid aminotransferase: GDR74_06875, GDR74_14105.
  Butanoyl-CoA <=> Crotonoyl-CoA. Butanoyl-CoA + FAD <=> FADH2 + Crotonoyl-CoA (R01175, EC 1.3.8.1, 1.3.8.7). Catalysed by butyryl-CoA dehydrogenase: GDR74_07540; acyl-CoA dehydrogenase: GDR74_09790.
  alpha-D-Glucose <=> beta-D-Glucose (R01602, EC 5.1.3.3). Catalysed by aldose 1-epimerase: GDR74_03020, GDR74_14495.
  beta-D-Glucose <=> beta-D-Glucose 6-phosphate. ATP + beta-D-Glucose <=> ADP + beta-D-Glucose 6-phosphate (R01600, EC 2.7.1.2). Catalysed by glucokinase: GDR74_15675, GDR74_16930.
  Apo-[acyl-carrier protein] <=> Acyl-carrier protein. CoA + Apo-[acyl-carrier protein] <=> Adenosine 3',5'-bisphosphate + Acyl-carrier protein (R01625, EC 2.7.8.7). Catalysed by holo-[acyl-carrier protein] synthase: GDR74_10445.
  alpha-D-Glucose <=> alpha-D-Glucose 6-phosphate. ATP + alpha-D-Glucose <=> ADP + alpha-D-Glucose 6-phosphate (R01786, EC 2.7.1.2). Catalysed by glucokinase: GDR74_15675, GDR74_16930.
  (S)-3-Hydroxybutanoyl-CoA <=> Acetoacetyl-CoA. (S)-3-Hydroxybutanoyl-CoA + NAD+ <=> Acetoacetyl-CoA + NADH + H+ (R01975, EC 1.1.1.35). Catalysed by 3-hydroxyacyl-CoA dehydrogenase / enoyl-CoA hydratase / 3-hydroxybutyryl-CoA epimerase: GDR74_04650.
  N-Acetylornithine <=> N-Acetyl-L-glutamate 5-semialdehyde. N-Acetylornithine + 2-Oxoglutarate <=> N-Acetyl-L-glutamate 5-semialdehyde + L-Glutamate (R02283, EC 2.6.1.11). Catalysed by acetylornithine/N-succinyldiaminopimelate aminotransferase: GDR74_04405.
  Prunasin <=> Mandelonitrile. Prunasin + H2O <=> Mandelonitrile + D-Glucose (R02558, EC 3.2.1.21). Catalysed by beta-glucosidase: GDR74_15680, GDR74_17455; beta-glucosidase: GDR74_09620.
  Prunasin <=> Amygdalin. Prunasin + D-Glucose <=> Amygdalin + H2O (R02985, EC 3.2.1.21). Catalysed by beta-glucosidase: GDR74_15680, GDR74_17455; beta-glucosidase: GDR74_09620.
  (S)-3-Hydroxybutanoyl-CoA <=> Crotonoyl-CoA. (S)-3-Hydroxybutanoyl-CoA <=> Crotonoyl-CoA + H2O (R03026, EC 4.2.1.17). Catalysed by enoyl-CoA hydratase: GDR74_18045; 3-hydroxyacyl-CoA dehydrogenase / enoyl-CoA hydratase / 3-hydroxybutyryl-CoA epimerase: GDR74_04650.
  (S)-2-Methylbutanoyl-CoA <=> 2-Methylbut-2-enoyl-CoA. (S)-2-Methylbutanoyl-CoA + Acceptor <=> 2-Methylbut-2-enoyl-CoA + Reduced acceptor (R03172, EC 1.3.8.1, 1.3.8.7). Catalysed by butyryl-CoA dehydrogenase: GDR74_07540; acyl-CoA dehydrogenase: GDR74_09790.
  Links (S)-2-Methylbutanoyl-CoA and CoA. (S)-2-Methylbutanoyl-CoA + Enzyme N6-(dihydrolipoyl)lysine <=> CoA + [Dihydrolipoyllysine-residue (2-methylpropanoyl)transferase] S-(2-methylbutanoyl)dihydrolipoyllysine (R03174, EC 2.3.1.168). Catalysed by 2-oxoisovalerate dehydrogenase E2 component (dihydrolipoyl transacylase): GDR74_15410.
  5-Phosphoribosylamine <=> 5'-Phosphoribosylglycinamide. ATP + 5-Phosphoribosylamine + Glycine <=> ADP + Orthophosphate + 5'-Phosphoribosylglycinamide (R04144, EC 6.3.4.13). Catalysed by phosphoribosylamine---glycine ligase: purD (GDR74_05565).
  5'-Phosphoribosylglycinamide <=> 5'-Phosphoribosyl-N-formylglycinamide. 10-Formyltetrahydrofolate + 5'-Phosphoribosylglycinamide <=> Tetrahydrofolate + 5'-Phosphoribosyl-N-formylglycinamide (R04325, EC 2.1.2.2). Catalysed by phosphoribosylglycinamide formyltransferase 1: GDR74_08500.
  5'-Phosphoribosyl-N-formylglycinamide <=> 2-(Formamido)-N1-(5'-phosphoribosyl)acetamidine. ATP + 5'-Phosphoribosyl-N-formylglycinamide + L-Glutamine + H2O <=> ADP + Orthophosphate + 2-(Formamido)-N1-(5'-phosphoribosyl)acetamidine + L-Glutamate (R04463, EC 6.3.5.3). Catalysed by phosphoribosylformylglycinamidine synthase subunit PurS: purS (GDR74_03475); phosphoribosylformylglycinamidine synthase subunit PurQ / glutaminase: purQ; phosphoribosylformylglycinamidine synthase subunit PurL: purL (GDR74_03465).
  2-(Formamido)-N1-(5'-phosphoribosyl)acetamidine <=> Aminoimidazole ribotide. ATP + 2-(Formamido)-N1-(5'-phosphoribosyl)acetamidine <=> ADP + Orthophosphate + Aminoimidazole ribotide (R04208, EC 6.3.3.1). Catalysed by phosphoribosylformylglycinamidine cyclo-ligase: GDR74_08505.
  Aminoimidazole ribotide <=> 5-Carboxyamino-1-(5-phospho-D-ribosyl)imidazole. ATP + Aminoimidazole ribotide + HCO3- <=> ADP + Orthophosphate + 5-Carboxyamino-1-(5-phospho-D-ribosyl)imidazole (R07404, EC 6.3.4.18). Catalysed by 5-(carboxyamino)imidazole ribonucleotide synthase: GDR74_03965.
  5-Carboxyamino-1-(5-phospho-D-ribosyl)imidazole <=> 1-(5-Phospho-D-ribosyl)-5-amino-4-imidazolecarboxylate (R07405, EC 5.4.99.18). Catalysed by 5-(carboxyamino)imidazole ribonucleotide mutase: purE (GDR74_03970).
  1-(5-Phospho-D-ribosyl)-5-amino-4-imidazolecarboxylate <=> 1-(5'-Phosphoribosyl)-5-amino-4-(N-succinocarboxamide)-imidazole. ATP + 1-(5-Phospho-D-ribosyl)-5-amino-4-imidazolecarboxylate + L-Aspartate <=> ADP + Orthophosphate + 1-(5'-Phosphoribosyl)-5-amino-4-(N-succinocarboxamide)-imidazole (R04591, EC 6.3.2.6). Catalysed by phosphoribosylaminoimidazole-succinocarboxamide synthase: GDR74_03485.
  1-(5'-Phosphoribosyl)-5-amino-4-(N-succinocarboxamide)-imidazole <=> 1-(5'-Phosphoribosyl)-5-amino-4-imidazolecarboxamide. 1-(5'-Phosphoribosyl)-5-amino-4-(N-succinocarboxamide)-imidazole <=> Fumarate + 1-(5'-Phosphoribosyl)-5-amino-4-imidazolecarboxamide (R04559, EC 4.3.2.2). Catalysed by adenylosuccinate lyase: GDR74_07980.
  1-(5'-Phosphoribosyl)-5-amino-4-imidazolecarboxamide <=> 1-(5'-Phosphoribosyl)-5-formamido-4-imidazolecarboxamide. 10-Formyltetrahydrofolate + 1-(5'-Phosphoribosyl)-5-amino-4-imidazolecarboxamide <=> Tetrahydrofolate + 1-(5'-Phosphoribosyl)-5-formamido-4-imidazolecarboxamide (R04560, EC 2.1.2.3). Catalysed by phosphoribosylaminoimidazolecarboxamide formyltransferase / IMP cyclohydrolase: purH.
  (2S,3S)-3-Hydroxy-2-methylbutanoyl-CoA <=> 2-Methylacetoacetyl-CoA. (2S,3S)-3-Hydroxy-2-methylbutanoyl-CoA + NAD+ <=> 2-Methylacetoacetyl-CoA + NADH + H+ (R04203, EC 1.1.1.35). Catalysed by 3-hydroxyacyl-CoA dehydrogenase / enoyl-CoA hydratase / 3-hydroxybutyryl-CoA epimerase: GDR74_04650.
  (2S,3S)-3-Hydroxy-2-methylbutanoyl-CoA <=> 2-Methylbut-2-enoyl-CoA. (2S,3S)-3-Hydroxy-2-methylbutanoyl-CoA <=> 2-Methylbut-2-enoyl-CoA + H2O (R04204, EC 4.2.1.17). Catalysed by enoyl-CoA hydratase: GDR74_18045; 3-hydroxyacyl-CoA dehydrogenase / enoyl-CoA hydratase / 3-hydroxybutyryl-CoA epimerase: GDR74_04650.
  2-Octaprenyl-6-methoxy-1,4-benzoquinone <=> 2-Octaprenyl-3-methyl-6-methoxy-1,4-benzoquinone. 2-Octaprenyl-6-methoxy-1,4-benzoquinone + S-Adenosyl-L-methionine <=> 2-Octaprenyl-3-methyl-6-methoxy-1,4-benzoquinone + S-Adenosyl-L-homocysteine (R04990). Catalysed by demethylmenaquinone methyltransferase / 2-methoxy-6-polyprenyl-1,4-benzoquinol methylase: ubiE.
  2-Octaprenyl-3-methyl-5-hydroxy-6-methoxy-1,4-benzoquinone <=> Ubiquinone-8. 2-Octaprenyl-3-methyl-5-hydroxy-6-methoxy-1,4-benzoquinone + S-Adenosyl-L-methionine <=> Ubiquinone-8 + S-Adenosyl-L-homocysteine (R05614, EC 2.1.1.64). Catalysed by 2-polyprenyl-6-hydroxyphenyl methylase / 3-demethylubiquinone-9 3-methyltransferase: ubiG.
  dTDP-6-deoxy-beta-L-talose <=> dTDP-L-rhamnose (R10279, EC 5.1.3.25). Catalysed by dTDP-L-rhamnose 4-epimerase: GDR74_16160.
  UDP-glucose <=> D-Glucose 1-phosphate. UTP + D-Glucose 1-phosphate <=> Diphosphate + UDP-glucose (R00289, EC 2.7.7.9). Catalysed by UTP--glucose-1-phosphate uridylyltransferase: GDR74_03785.
  D-Fructose <=> D-Fructose 6-phosphate. ATP + D-Fructose <=> ADP + D-Fructose 6-phosphate (R00760, EC 2.7.1.4). Catalysed by fructokinase: GDR74_11205.
  UDP-glucose <=> alpha,alpha'-Trehalose 6-phosphate. UDP-glucose + alpha-D-Glucose 6-phosphate <=> UDP + alpha,alpha'-Trehalose 6-phosphate (R02737, EC 2.4.1.15). Catalysed by trehalose 6-phosphate synthase: GDR74_05390.
  alpha,alpha'-Trehalose 6-phosphate <=> alpha,alpha-Trehalose. alpha,alpha'-Trehalose 6-phosphate + H2O <=> alpha,alpha-Trehalose + Orthophosphate (R02778, EC 3.1.3.12). Catalysed by trehalose 6-phosphate phosphatase: otsB (GDR74_16940).
  (S)-3-Methyl-2-oxopentanoic acid + Enzyme N6-(lipoyl)lysine <=> [Dihydrolipoyllysine-residue (2-methylpropanoyl)transferase] S-(2-methylbutanoyl)dihydrolipoyllysine + CO2 (R04225, EC 1.2.4.4). Catalysed by 2-oxoisovalerate dehydrogenase E1 component subunit alpha: GDR74_15420; 2-oxoisovalerate dehydrogenase E1 component subunit beta: GDR74_15415.
  Prephytoene diphosphate <=> all-trans-Phytoene + Diphosphate (R07270, EC 2.5.1.32). Catalysed by 15-cis-phytoene synthase: GDR74_08695.
  Enzyme N6-(dihydrolipoyl)lysine + NAD+ <=> Enzyme N6-(lipoyl)lysine + NADH + H+ (R07618, EC 1.8.1.4). Catalysed by dihydrolipoyl dehydrogenase: GDR74_02555, lpdA.

[Other genes on the map]
  GDR74_06185: pyruvate, phosphate dikinase [K01006; EC 2.7.9.1]
  plsX (GDR74_10295): phosphate acyltransferase PlsX [K03621; EC 2.3.1.274]

[Modules complete in this genome]
  Valine/isoleucine biosynthesis, pyruvate => valine / 2-oxobutanoate => isoleucine (M00019)
  Cysteine biosynthesis, serine => cysteine (M00021)
  Tryptophan biosynthesis, chorismate => tryptophan (M00023)
  Histidine biosynthesis, PRPP => histidine (M00026)
  Glyoxylate cycle (M00012)
  Threonine biosynthesis, aspartate => homoserine => threonine (M00018)
  Leucine biosynthesis, 2-oxoisovalerate => 2-oxoisocaproate (M00432)
  dTDP-L-Rha biosynthesis, Glc-1P => dTDP-L-Rha (M00793)
